One subsystem of 1975706.0 (lanl/friendlyNets), a genome-scale metabolic model of Streptococcus sp. FDAARGOS_256: 10 reactions and 8 genes.
The model file names no subsystems; reactions are grouped by the subsystem or pathway that their identifiers have in BiGG, VMH, KEGG or MetaCyc, so a group may be only a fragment of its pathway.

reaction | equation | compartment | EC | gene rule | PMID
CoA:apo-[acyl-carrier-protein] pantetheinephosphotransferase | apo-ACP + CoA <-> Adenosine 3-5-bisphosphate + ACP | cytosol | 2.7.8.-, 2.7.8.7 | WP_008293557.1 | -
ATP:pantothenate 4'-phosphotransferase | PAN + ATP -> ADP + H+ + 4-phosphopantothenate | cytosol | 2.7.1.33 | WP_000180520.1 | -
(R)-4'-Phosphopantothenate:L-cysteine ligase | CTP + L-Cysteine + 4-phosphopantothenate -> (R)-4'-Phosphopantothenoyl-L-cysteine + PPi + CMP + 2 H+ | cytosol | 6.3.2.5 | WP_095725993.1 | -
N-[(R)-4'-Phosphopantothenoyl]-L-cysteine carboxy-lyase | H+ + (R)-4'-Phosphopantothenoyl-L-cysteine -> CO2 + Phosphopantetheine | cytosol | 4.1.1.36 | WP_095725992.1 | -
ATP:pantetheine-4'-phosphate adenylyltransferase | Phosphopantetheine + ATP -> PPi + Dephospho-CoA | cytosol | 2.7.7.3 | WP_001280722.1 | -
ATP:dephospho-CoA 3'-phosphotransferase | Dephospho-CoA + ATP -> ADP + CoA + H+ | cytosol | 2.7.1.24 | WP_095726078.1 | -
(R)-4'-Phosphopantothenate:L-cysteine ligase | ATP + L-Cysteine + 4-phosphopantothenate -> PPi + AMP + 2 H+ + (R)-4'-Phosphopantothenoyl-L-cysteine | cytosol | 6.3.2.5, 6.3.2.51 | WP_095725993.1 | -
ATP:pantothenate 4'-phosphotransferase | Pantetheine + ATP -> ADP + H+ + Phosphopantetheine | cytosol | 2.7.1.33, 2.7.1.34 | WP_000180520.1 | -
2,3-Dihydroxy-3-methylbutanoate:NADP+ oxidoreductase (isomerizing) | ALCTT + NADPH + H+ <-> NADP + 2,3-Dihydroxy-isovalerate | cytosol | 1.1.1.86 | WP_000290683.1 | -
2,3-Dihydroxy-3-methylbutanoate hydro-lyase | 2,3-Dihydroxy-isovalerate -> 3-Methyl-2-oxobutanoate + H2O | cytosol | 4.2.1.9 | WP_095726394.1 | -

Genes: WP_095725993.1, WP_095726394.1, WP_095726078.1, WP_001280722.1, WP_008293557.1, WP_000180520.1, WP_095725992.1, WP_000290683.1

Subsystem: Pantothenate and CoA biosynthesis